# O-Antigen nucleotide sugar biosynthesis - Sphingobium sp. EP60837
KEGG pathway sphb00541
Organism: Sphingobium sp. EP60837 (Prokaryotes > Bacteria > Alphaproteobacteria > Sphingobium)
Projected from a reference pathway through KEGG orthologs, so not all of it need apply to this organism.
Class: Metabolism > Glycan biosynthesis and metabolism

dTDP-L-Rha biosynthesis, Glc-1P => dTDP-L-Rha (module M00793, complete in this genome)
Step 1: D-Glucose 1-phosphate => dTDP-glucose. dTTP + D-Glucose 1-phosphate <=> Diphosphate + dTDP-glucose (R02328, EC 2.7.7.24). Catalysed by glucose-1-phosphate thymidylyltransferase: rfbA (EP837_02076).
Step 2: dTDP-glucose => dTDP-4-oxo-6-deoxy-D-glucose. dTDP-glucose <=> dTDP-4-oxo-6-deoxy-D-glucose + H2O (R06513, EC 4.2.1.46). Catalysed by dTDP-glucose 4,6-dehydratase: rfbB (EP837_02074).
Step 3: dTDP-4-oxo-6-deoxy-D-glucose <=> dTDP-4-dehydro-beta-L-rhamnose (R06514, EC 5.1.3.13). Catalysed by dTDP-4-dehydrorhamnose 3,5-epimerase: rfbC (EP837_02073).
Step 4: dTDP-4-dehydro-beta-L-rhamnose => dTDP-L-rhamnose. dTDP-L-rhamnose + NADP+ <=> dTDP-4-dehydro-beta-L-rhamnose + NADPH + H+ (R02777, EC 1.1.1.133). Catalysed by dTDP-4-dehydrorhamnose reductase: rfbD (EP837_02075).

UDP-ManNAcA biosynthesis, UDP-GlcNAc => UDP-ManNAcA (module M01014, complete in this genome)
Step 1: UDP-N-acetyl-alpha-D-glucosamine <=> UDP-N-acetyl-D-mannosamine (R00420, EC 5.1.3.14). Catalysed by UDP-N-acetylglucosamine 2-epimerase (non-hydrolysing): wecB (EP837_02398).
Step 2: UDP-N-acetyl-D-mannosamine => UDP-N-acetyl-D-mannosaminouronate. UDP-N-acetyl-D-mannosamine + 2 NAD+ + H2O <=> UDP-N-acetyl-D-mannosaminouronate + 2 NADH + 2 H+ (R03317, EC 1.1.1.336). Catalysed by UDP-N-acetyl-D-mannosaminuronic acid dehydrogenase: EP837_02399.

CMP-KDO biosynthesis, ribulose-5P => CMP-KDO (module M00063, partly present)
Step 1: D-Ribulose 5-phosphate <=> D-Arabinose 5-phosphate. D-Arabinose 5-phosphate <=> D-Ribulose 5-phosphate (R01530, EC 5.3.1.13). Catalysed by arabinose-5-phosphate isomerase: kdsD (EP837_01935).
Step 2: D-Arabinose 5-phosphate => 3-Deoxy-D-manno-octulosonate 8-phosphate. 3-Deoxy-D-manno-octulosonate 8-phosphate + Orthophosphate <=> Phosphoenolpyruvate + D-Arabinose 5-phosphate + H2O (R03254, EC 2.5.1.55). Catalysed by 2-dehydro-3-deoxyphosphooctonate aldolase (KDO 8-P synthase): kdsA (EP837_01594).
Step 3: 3-Deoxy-D-manno-octulosonate 8-phosphate => 3-Deoxy-D-manno-octulosonate. Reaction R03350. No gene is listed for this step.
Step 4: 3-Deoxy-D-manno-octulosonate => CMP-3-deoxy-D-manno-octulosonate. CTP + 3-Deoxy-D-manno-octulosonate <=> Diphosphate + CMP-3-deoxy-D-manno-octulosonate (R03351, EC 2.7.7.38). Catalysed by 3-deoxy-manno-octulosonate cytidylyltransferase (CMP-KDO synthetase): kdsB (EP837_01936).

Further reactions
  UDP-glucose => UDP-glucuronate. UDP-glucose + H2O + 2 NAD+ <=> UDP-glucuronate + 2 NADH + 2 H+ (R00286, EC 1.1.1.22). Catalysed by UDPglucose 6-dehydrogenase: ugdH (EP837_00052), EP837_02397.
  GDP-mannose => GDP-4-dehydro-6-deoxy-D-mannose. GDP-mannose <=> GDP-4-dehydro-6-deoxy-D-mannose + H2O (R00888, EC 4.2.1.47). Catalysed by GDPmannose 4,6-dehydratase: gmdS (EP837_02090), EP837_02093.
  D-Mannose 1-phosphate <=> GDP-mannose. GTP + D-Mannose 1-phosphate <=> Diphosphate + GDP-mannose (R00885, EC 2.7.7.13). Catalysed by mannose-1-phosphate guanylyltransferase / mannose-6-phosphate isomerase: algA (EP837_00906).
  D-Glucose 1-phosphate <=> UDP-glucose. UTP + D-Glucose 1-phosphate <=> Diphosphate + UDP-glucose (R00289, EC 2.7.7.9). Catalysed by UTP--glucose-1-phosphate uridylyltransferase: EP837_01319.
  N-Acetyl-alpha-D-glucosamine 1-phosphate => UDP-N-acetyl-alpha-D-glucosamine. UTP + N-Acetyl-alpha-D-glucosamine 1-phosphate <=> Diphosphate + UDP-N-acetyl-alpha-D-glucosamine (R00416, EC 2.7.7.23). Catalysed by bifunctional UDP-N-acetylglucosamine pyrophosphorylase / glucosamine-1-phosphate N-acetyltransferase: glmU (EP837_00675).

Modules complete in this genome
  dTDP-L-Rha biosynthesis, Glc-1P => dTDP-L-Rha (M00793)
  UDP-ManNAcA biosynthesis, UDP-GlcNAc => UDP-ManNAcA (M01014)
